One subsystem of Buchnera_aphidicola_str._APS_(Acyrthosiphon_pisum)_SEED_model (yw595/SEED), a genome-scale metabolic model of Buchnera aphidicola str. APS (Acyrthosiphon pisum): 4 reactions and 2 genes.

1. Deoxyadenosine:orthophosphate ribosyltransferase, EC 2.4.2.4
   Phosphate + H+ + Deoxyadenosine <-> Adenine + deoxyribose-1-phosphate  (cytosol)
   Genes: peg.515

2. 2-Deoxy-D-ribose 1-phosphate 1,5-phosphomutase, EC 5.4.2.7
   deoxyribose-1-phosphate <-> deoxyribose-5-phosphate  (cytosol)
   Genes: peg.516

3. Deoxyguanosine:orthophosphate ribosyltransferase, EC 2.4.2.4
   Phosphate + H+ + Deoxyguanosine <-> Guanine + deoxyribose-1-phosphate  (cytosol)
   Genes: peg.515

4. D-Ribose 1,5-phosphomutase, EC 5.4.2.7
   Ribose 1-phosphate <-> ribose-5-phosphate  (cytosol)
   Genes: peg.516

Subsystem: Deoxyribose and Deoxynucleoside Catabolism